AGORA2 Blautia nov ERR2221143: Exchange/demand reaction
Organism: Blautia nov ERR2221143
125 reactions and 119 genes.

- ATP + H2O => ADP + H+ + phosphate in the cytosol. Demand for ATP, Cytosolic, no gene assigned.
- => DNA replication in the cytosol. DNA replication, encoded by ERR2221143.contigs.RAST.CDS.939 and ERR2221143.contigs.RAST.CDS.886 and ERR2221143.contigs.RAST.CDS.2863 and ERR2221143.contigs.RAST.CDS.1712 and unknown gene and ERR2221143.contigs.RAST.CDS.2667 and ERR2221143.contigs.RAST.CDS.3286 and (ERR2221143.contigs.RAST.CDS.2311 or ERR2221143.contigs.RAST.CDS.3315 or ERR2221143.contigs.RAST.CDS.1500) and (ERR2221143.contigs.RAST.CDS.2648 or ERR2221143.contigs.RAST.CDS.921) and ERR2221143.contigs.RAST.CDS.2427 and (ERR2221143.contigs.RAST.CDS.68 or ERR2221143.contigs.RAST.CDS.1153 or ERR2221143.contigs.RAST.CDS.3038 or ERR2221143.contigs.RAST.CDS.120 or ERR2221143.contigs.RAST.CDS.2189 or ERR2221143.contigs.RAST.CDS.2747) and ERR2221143.contigs.RAST.CDS.2256 and unknown genes and ERR2221143.contigs.RAST.CDS.915 and ERR2221143.contigs.RAST.CDS.3114 and ERR2221143.contigs.RAST.CDS.887 and (ERR2221143.contigs.RAST.CDS.1021 or ERR2221143.contigs.RAST.CDS.166 or ERR2221143.contigs.RAST.CDS.284 or ERR2221143.contigs.RAST.CDS.64 or ERR2221143.contigs.RAST.CDS.647 or ERR2221143.contigs.RAST.CDS.287) and (ERR2221143.contigs.RAST.CDS.922 or ERR2221143.contigs.RAST.CDS.2647) and (ERR2221143.contigs.RAST.CDS.598 or ERR2221143.contigs.RAST.CDS.254 or ERR2221143.contigs.RAST.CDS.2262) and unknown gene and ERR2221143.contigs.RAST.CDS.1551 and ERR2221143.contigs.RAST.CDS.3285.
- => Protein biosynthesis in the cytosol. Protein biosynthesis, encoded by ERR2221143.contigs.RAST.CDS.608 and ERR2221143.contigs.RAST.CDS.3292 and ERR2221143.contigs.RAST.CDS.1259 and ERR2221143.contigs.RAST.CDS.302 and ERR2221143.contigs.RAST.CDS.1252 and ERR2221143.contigs.RAST.CDS.1247 and ERR2221143.contigs.RAST.CDS.1582 and ERR2221143.contigs.RAST.CDS.2636 and ERR2221143.contigs.RAST.CDS.1149 and ERR2221143.contigs.RAST.CDS.2312 and ERR2221143.contigs.RAST.CDS.1263 and ERR2221143.contigs.RAST.CDS.2470 and ERR2221143.contigs.RAST.CDS.1261 and ERR2221143.contigs.RAST.CDS.1776 and ERR2221143.contigs.RAST.CDS.2603 and ERR2221143.contigs.RAST.CDS.2608 and ERR2221143.contigs.RAST.CDS.1084 and ERR2221143.contigs.RAST.CDS.1254 and ERR2221143.contigs.RAST.CDS.3211 and ERR2221143.contigs.RAST.CDS.283 and ERR2221143.contigs.RAST.CDS.1681 and ERR2221143.contigs.RAST.CDS.1265 and ERR2221143.contigs.RAST.CDS.1260 and ERR2221143.contigs.RAST.CDS.1255 and ERR2221143.contigs.RAST.CDS.3294 and ERR2221143.contigs.RAST.CDS.2422 and ERR2221143.contigs.RAST.CDS.2854 and ERR2221143.contigs.RAST.CDS.1264 and ERR2221143.contigs.RAST.CDS.1258 and ERR2221143.contigs.RAST.CDS.3042 and ERR2221143.contigs.RAST.CDS.798 and ERR2221143.contigs.RAST.CDS.2094 and ERR2221143.contigs.RAST.CDS.1250 and ERR2221143.contigs.RAST.CDS.1640 and unknown gene and ERR2221143.contigs.RAST.CDS.1066 and ERR2221143.contigs.RAST.CDS.1266 and ERR2221143.contigs.RAST.CDS.1581 and ERR2221143.contigs.RAST.CDS.1267 and ERR2221143.contigs.RAST.CDS.2472 and ERR2221143.contigs.RAST.CDS.1679 and ERR2221143.contigs.RAST.CDS.1553 and ERR2221143.contigs.RAST.CDS.2609 and ERR2221143.contigs.RAST.CDS.1257 and ERR2221143.contigs.RAST.CDS.312 and ERR2221143.contigs.RAST.CDS.2118 and ERR2221143.contigs.RAST.CDS.3293 and ERR2221143.contigs.RAST.CDS.1680 and unknown gene and ERR2221143.contigs.RAST.CDS.1251 and ERR2221143.contigs.RAST.CDS.1061 and ERR2221143.contigs.RAST.CDS.285 and ERR2221143.contigs.RAST.CDS.2491 and ERR2221143.contigs.RAST.CDS.1249 and ERR2221143.contigs.RAST.CDS.1256 and unknown gene and ERR2221143.contigs.RAST.CDS.3209 and ERR2221143.contigs.RAST.CDS.1512 and ERR2221143.contigs.RAST.CDS.1996 and ERR2221143.contigs.RAST.CDS.281 and ERR2221143.contigs.RAST.CDS.1248 and ERR2221143.contigs.RAST.CDS.2474 and ERR2221143.contigs.RAST.CDS.1262 and (ERR2221143.contigs.RAST.CDS.1678 or ERR2221143.contigs.RAST.CDS.1083) and ERR2221143.contigs.RAST.CDS.1289 and ERR2221143.contigs.RAST.CDS.2475 and ERR2221143.contigs.RAST.CDS.885 and ERR2221143.contigs.RAST.CDS.861 and ERR2221143.contigs.RAST.CDS.1596 and ERR2221143.contigs.RAST.CDS.2090 and ERR2221143.contigs.RAST.CDS.2473 and ERR2221143.contigs.RAST.CDS.1148 and ERR2221143.contigs.RAST.CDS.2458 and ERR2221143.contigs.RAST.CDS.3253 and ERR2221143.contigs.RAST.CDS.313 and ERR2221143.contigs.RAST.CDS.303 and ERR2221143.contigs.RAST.CDS.1253.
- => RNA transcription in the cytosol. RNA transcription, encoded by ERR2221143.contigs.RAST.CDS.3113 and unknown gene and ERR2221143.contigs.RAST.CDS.306 and ERR2221143.contigs.RAST.CDS.884 and ERR2221143.contigs.RAST.CDS.2431 and ERR2221143.contigs.RAST.CDS.1637 and ERR2221143.contigs.RAST.CDS.305 and unknown gene and ERR2221143.contigs.RAST.CDS.2645 and unknown genes and ERR2221143.contigs.RAST.CDS.2471 and ERR2221143.contigs.RAST.CDS.2666.
Boundary reactions, cytosol, leaves the system: 4-Hydroxy-benzyl alcohol; 5-deoxyribose; Hydroquinone.
Boundary reactions, cytosol, both ways: 4,5-dihydroxy-2,3-pentanedione; Produced biomass; Peptidoglycan polymer (n-1 subunits).
Boundary reactions, extracellular space, both ways: meso-2,6-Diaminoheptanedioate; 2-Dehydro-3-deoxy-D-gluconate; L-cysteate(1-); Acetate; Acetaldehyde; N-acetyl-D-glucosamine; Adenosylcobalamin; D-alanine; L-alanine; L-alanyl-L-aspartate; L-alanyl-L-glutamine; L-alanyl-L-glutamate; L-alanylglycine; L-alanyl-L-histidine; L-alanyl-L-leucine; L-alanyl-L-threonine; L-arabinose; Arbutin; Biotin; butanesulfonate; calcium(2+); Cob(I)alamin; Cob(II)alamin; Cadmium; L-cysteinylglycine; Chloride; Carbon dioxide; Co2+; chromate; Cu2+; 2-deoxy-D-ribose; ethanesulfonate; Ethanol; Fe2+; Fe3+; Folate; Formate; D-Fructose; Fumarate; D-Galactose; galactitol; D-Glucosamine; D-glucose; L-glutamate; Glycyl-L-asparagine; Glycyl-L-aspartate; Glycerol 3-phosphate; Gly-Cys; Glycyl-L-glutamine; Glycyl-L-glutamate; Glycylleucine; Glycyl-L-methionine; Glycylphenylalanine; Glycylproline; Glycyl-L-tyrosine; proton; Hydrogen; Water; hexanesulfonate; Hg2+; L-histidine; Hypoxanthine; L-isoleucine; Isethionic acid; potassium; D-lactate; L-lactate; Lactose; L-leucine; Maltose; Maltohexaose; maltotriose; D-Mannose; Melibiose; L-methionine; L-methionyl-L-alanine; magnesium; Mn2+; D-Mannitol; Molybdate; 3-(n-Morpholino)Propanesulfonic Acid; Menaquinone 7; methanesulfonate; Sodium; Ammonium; Nitrite; O2; octadecanoate (n-C18:0); Lead; L-phenylalanine; Protoheme; hydrogenphosphate; (R)-Pantothenate; Putrescine; D-ribose; Riboflavin; Salicin; D-glucitol; L-serine; Siroheme; sulfate; Spermidine; Succinate; Sucrose; sulfoacetate; Taurine; Trehalose; L-tryptophan; L-tyrosine; uracil; Urea; L-valine; Xanthine; aldehydo-D-xylose; Zinc.